Sporosarcina_sp_MAG_02_testmultiplegenomes (TheMEMOLab/SalmonMicrobialGenomeAtlas_SMGA), a genome-scale metabolic model of an organism or community that the file does not name: subsystems with one or two reactions
The model file names no subsystems; reactions are grouped by the subsystem or pathway that their identifiers have in BiGG, VMH, KEGG or MetaCyc, so a group may be only a fragment of its pathway.

- H2O + Diphosphate -> H+ + 2 Phosphate in the cytosol. diphosphate phosphohydrolase (EC 3.6.1.1), encoded by Sporosarcina_sp._MAG_02__testmultiplegenomes.RAST.CDS.2576.
Subsystem: (aminomethyl)phosphonate degradation

- H+ + Nicotinamide adenine dinucleotide + 2 Fe2+ <-> Nicotinamide adenine dinucleotide - reduced + 2 Iron (Fe3+) in the cytosol. Fe2 plus NAD plus oxidoreductase (EC 1.16.1.7), encoded by unknown gene.
Subsystem: iron reduction and absorption

- H+ + Bicarbonate <-> H2O + CO2 in the cytosol. carbonate hydro lyase carbon dioxide forming (EC 4.2.1.1), encoded by Sporosarcina_sp._MAG_02__testmultiplegenomes.RAST.CDS.2081.
- 2 H+ + cbmt -> CO2 + Ammonium in the cytosol. carbamate hydro lyase (EC 3.5.1.110, 4.2.1.104), encoded by unknown gene.
Subsystem: Nitrogen metabolism

- Pyruvate + Nicotinamide adenine dinucleotide + Coenzyme A -> CO2 + Nicotinamide adenine dinucleotide - reduced + Acetyl-CoA in the cytosol. pyruvate NAD plus 2 oxidoreductase CoA acetylating (EC 1.2.1.-, 1.2.1.M10, 1.2.4.1), encoded by Sporosarcina_sp._MAG_02__testmultiplegenomes.RAST.CDS.2427 or Sporosarcina_sp._MAG_02__testmultiplegenomes.RAST.CDS.2426 or (Sporosarcina_sp._MAG_02__testmultiplegenomes.RAST.CDS.2689 or Sporosarcina_sp._MAG_02__testmultiplegenomes.RAST.CDS.2424) or Sporosarcina_sp._MAG_02__testmultiplegenomes.RAST.CDS.2425.
Subsystem: pyruvate fermentation to acetate and lactate I

- O2 + Hydrogen peroxide -> 2 H+ + 2 Superoxide anion in the cytosol. superoxide superoxide oxidoreductase (EC 1.15.1.1), encoded by Sporosarcina_sp._MAG_02__testmultiplegenomes.RAST.CDS.3052.
Subsystem: superoxide radicals degradation

- UDPglucose <-> UDPgalactose in the cytosol. UDP glucose 4 epimerase (EC 5.1.3.2), encoded by Sporosarcina_sp._MAG_02__testmultiplegenomes.RAST.CDS.2983.
- ATP + D-Tagatose 6-phosphate <-> H+ + ADP + D-Tagatose 1,6-biphosphate in the cytosol. ATP D tagatose 6 phosphate 1 phosphotransferase (EC 2.7.1.11, 2.7.1.144, 2.7.1.56), encoded by Sporosarcina_sp._MAG_02__testmultiplegenomes.RAST.CDS.1594.
Subsystem: Galactose metabolism

- H+ + Flavin adenine dinucleotide oxidized + Succinate -> Fumarate + Flavin adenine dinucleotide reduced in the cytosol. Succinate acceptor oxidoreductase (EC 1.3.99.1), encoded by Sporosarcina_sp._MAG_02__testmultiplegenomes.RAST.CDS.1445 or Sporosarcina_sp._MAG_02__testmultiplegenomes.RAST.CDS.1123.
- Nicotinamide adenine dinucleotide phosphate - reduced + Propenoyl-CoA <-> Nicotinamide adenine dinucleotide phosphate + Propanoyl-CoA in the cytosol. propanoyl CoA NADP plus 2 oxidoreductase (EC 1.3.1.-, 1.3.1.84), encoded by Sporosarcina_sp._MAG_02__testmultiplegenomes.RAST.CDS.1788.
Subsystem: Carbon fixation pathways in prokaryotes

- Hydroxymethylglutaryl CoA <-> Acetyl-CoA + Acetoacetate in the cytosol. S 3 hydroxy 3 methylglutaryl CoA acetoacetate lyase acetyl CoA forming (EC 4.1.3.4), encoded by Sporosarcina_sp._MAG_02__testmultiplegenomes.RAST.CDS.2282.
- Succinyl-CoA + Acetoacetate <-> Acetoacetyl-CoA + Succinate in the cytosol. succinyl CoA acetoacetate CoA transferase (EC 2.8.3.5), encoded by Sporosarcina_sp._MAG_02__testmultiplegenomes.RAST.CDS.1274 or Sporosarcina_sp._MAG_02__testmultiplegenomes.RAST.CDS.1275.
Subsystem: Synthesis and degradation of ketone bodies

- L-Glutamate + Cys Gly -> H2O + Reduced glutathione in the cytosol. glutathione gamma glutamylaminopeptidase (EC 2.3.2.2, 3.4.19.13), encoded by unknown gene.
- H2O + Cys Gly <-> Glycine + L-Cysteine in the cytosol. L cysteinylglycine dipeptidase (EC 3.4.11.1, 3.4.11.2, 3.4.11.23), encoded by Sporosarcina_sp._MAG_02__testmultiplegenomes.RAST.CDS.2077 or Sporosarcina_sp._MAG_02__testmultiplegenomes.RAST.CDS.2451 or (Sporosarcina_sp._MAG_02__testmultiplegenomes.RAST.CDS.241 or Sporosarcina_sp._MAG_02__testmultiplegenomes.RAST.CDS.866 or Sporosarcina_sp._MAG_02__testmultiplegenomes.RAST.CDS.1474).
Subsystem: Glutathione metabolism

- UDP + Alpha,alpha'-Trehalose 6-phosphate -> UDPglucose + D-Glucose 6-phosphate in the cytosol. UDP glucose D glucose 6 phosphate 1 alpha D glucosyltransferase (EC 2.4.1.15), encoded by unknown gene.
Subsystem: trehalose biosynthesis I

- Nicotinamide adenine dinucleotide + Glycerol <-> H+ + Nicotinamide adenine dinucleotide - reduced + D-Glyceraldehyde in the cytosol. Glycerol NAD plus oxidoreductase (EC 1.1.1.-, 1.1.1.1, 1.1.1.21), encoded by Sporosarcina_sp._MAG_02__testmultiplegenomes.RAST.CDS.1968 or Sporosarcina_sp._MAG_02__testmultiplegenomes.RAST.CDS.222.
- H2O + Nicotinamide adenine dinucleotide + D-Glyceraldehyde -> 2 H+ + Nicotinamide adenine dinucleotide - reduced + glyc_R in the cytosol. D Glyceraldehyde NAD plus oxidoreductase (EC 1.2.1.3), encoded by Sporosarcina_sp._MAG_02__testmultiplegenomes.RAST.CDS.979 or Sporosarcina_sp._MAG_02__testmultiplegenomes.RAST.CDS.834 or Sporosarcina_sp._MAG_02__testmultiplegenomes.RAST.CDS.35.
Subsystem: Glycerolipid metabolism

- D-Fructose 6-phosphate + Glyceraldehyde 3-phosphate <-> D-Erythrose 4-phosphate + D-Xylulose 5-phosphate in the cytosol. D Fructose 6 phosphate D glyceraldehyde 3 phosphate glycolaldehyde transferase (EC 2.2.1.1), encoded by Sporosarcina_sp._MAG_02__testmultiplegenomes.RAST.CDS.2249.
- Sedoheptulose 1,7-bisphosphate <-> Dihydroxyacetone phosphate + D-Erythrose 4-phosphate in the cytosol. Sedoheptulose 1 7 bisphosphate D glyceraldehyde 3 phosphate lyase (EC 4.1.2.-, 4.1.2.13), encoded by (Sporosarcina_sp._MAG_02__testmultiplegenomes.RAST.CDS.644 or Sporosarcina_sp._MAG_02__testmultiplegenomes.RAST.CDS.818) or Sporosarcina_sp._MAG_02__testmultiplegenomes.RAST.CDS.2020.
Subsystem: Carbon fixation in photosynthetic organisms

- ATP + Biotin -> Diphosphate + Biotinyl 5 AMP in the cytosol. biotin CoA ligase AMP forming (EC 6.2.1.11, 6.3.4.10, 6.3.4.11), encoded by Sporosarcina_sp._MAG_02__testmultiplegenomes.RAST.CDS.1905.
- Biotinyl 5 AMP + Apocarboxylase (Lys residue) <-> H+ + AMP + Holocarboxylase (biotin covalent bound to Lys residue of apoC) in the cytosol. Biotinyl 5 AMP apo carboxylase ligase AMP forming (EC 6.3.4.10, 6.3.4.11, 6.3.4.15), encoded by Sporosarcina_sp._MAG_02__testmultiplegenomes.RAST.CDS.1905.
Subsystem: Biotin metabolism

- H2O + 1D-myo-Inositol 1-phosphate -> Phosphate + Myo-Inositol in the cytosol. 1D myo Inositol 1 phosphate phosphohydrolase (EC 3.1.3.25), encoded by Sporosarcina_sp._MAG_02__testmultiplegenomes.RAST.CDS.2481.
- H2O + 1D-myo-Inositol 4-phosphate -> Phosphate + Myo-Inositol in the cytosol. 1D myo Inositol 4 phosphate phosphohydrolase (EC 3.1.3.25), encoded by Sporosarcina_sp._MAG_02__testmultiplegenomes.RAST.CDS.2481.
Subsystem: Inositol phosphate metabolism

- ATP + Coenzyme A + Acetoacetate -> H+ + Diphosphate + AMP + Acetoacetyl-CoA in the cytosol. Acetoacetate CoA ligase AMP forming (EC 6.2.1.16), encoded by Sporosarcina_sp._MAG_02__testmultiplegenomes.RAST.CDS.479 or Sporosarcina_sp._MAG_02__testmultiplegenomes.RAST.CDS.2221 or Sporosarcina_sp._MAG_02__testmultiplegenomes.RAST.CDS.2995 or Sporosarcina_sp._MAG_02__testmultiplegenomes.RAST.CDS.2678 or Sporosarcina_sp._MAG_02__testmultiplegenomes.RAST.CDS.2975 or Sporosarcina_sp._MAG_02__testmultiplegenomes.RAST.CDS.198 or Sporosarcina_sp._MAG_02__testmultiplegenomes.RAST.CDS.962 or Sporosarcina_sp._MAG_02__testmultiplegenomes.RAST.CDS.720.
Subsystem: Butanoate metabolism

- H+ + Fumarate + Acetoacetate <-> H2O + 4 Fumarylacetoacetate in the cytosol. 4 fumarylacetoacetate fumarylhydrolase (EC 3.7.1.2), encoded by Sporosarcina_sp._MAG_02__testmultiplegenomes.RAST.CDS.2919.
Subsystem: Tyrosine metabolism

- 3 H+ + 3 Malonyl CoA + P coumaroyl CoA -> 3 CO2 + 4 Coenzyme A + ilprpl in the cytosol. Malonyl CoA 4 Coumaroyl CoA malonyltransferasecyclizing (EC 2.3.1.74), encoded by Sporosarcina_sp._MAG_02__testmultiplegenomes.RAST.CDS.1467.
Subsystem: Flavonoid biosynthesis

- Nicotinamide adenine dinucleotide phosphate + L Arabinitol <-> H+ + Nicotinamide adenine dinucleotide phosphate - reduced + L-Arabinose in the cytosol. L Arabitol NADP plus 1 oxidoreductase (EC 1.1.1.21), encoded by Sporosarcina_sp._MAG_02__testmultiplegenomes.RAST.CDS.2090.
Subsystem: Pentose and glucuronate interconversions

- ATP + Sedoheptulose 7-phosphate -> H+ + ADP + Sedoheptulose 1,7-bisphosphate in the cytosol. ATP Sedoheptulose 7 phosphate 1 phosphotransferase (EC 2.7.1.11), encoded by Sporosarcina_sp._MAG_02__testmultiplegenomes.RAST.CDS.1594.
Subsystem: sedoheptulose bisphosphate bypass

- Pyruvate + L-Aspartate 4-semialdehyde -> 2 H2O + H+ + 2,3-Dihydrodipicolinate in the cytosol. L Aspartate 4 semialdehyde hydro lyase adding pyruvate and cyclizing (EC 4.2.1.52), encoded by Sporosarcina_sp._MAG_02__testmultiplegenomes.RAST.CDS.976 or Sporosarcina_sp._MAG_02__testmultiplegenomes.RAST.CDS.842.
Subsystem: L-lysine biosynthesis I

- D-Fructose 1-phosphate <-> Dihydroxyacetone phosphate + D-Glyceraldehyde in the cytosol. D Fructose 1 phosphate D glyceraldehyde 3 phosphate lyase (EC 4.1.2.13), encoded by Sporosarcina_sp._MAG_02__testmultiplegenomes.RAST.CDS.818 or Sporosarcina_sp._MAG_02__testmultiplegenomes.RAST.CDS.644.
Subsystem: Fructose and mannose metabolism

- 5-Dehydro-4-deoxy-D-glucarate <-> Pyruvate + 2-Hydroxy-3-oxopropanoate in the cytosol. 5 Dehydro 4 deoxy D glucarate tartronate semialdehyde lyase (EC 4.1.2.20), encoded by Sporosarcina_sp._MAG_02__testmultiplegenomes.RAST.CDS.1226.
- Pyruvate + 2-Hydroxy-3-oxopropanoate <-> 2dh3dglc in the cytosol. R03277 (EC 4.1.2.20), encoded by Sporosarcina_sp._MAG_02__testmultiplegenomes.RAST.CDS.1226.
Subsystem: Ascorbate and aldarate metabolism

- H2O + Isochorismate -> Pyruvate + 2,3-Dihydro-2,3-dihydroxybenzoate in the cytosol. Isochorismate pyruvate hydrolase (EC 3.3.2.1), encoded by Sporosarcina_sp._MAG_02__testmultiplegenomes.RAST.CDS.1139.
Subsystem: Biosynthesis of siderophore group nonribosomal peptides

- ATP + H2O + Selenide -> 2 H+ + Phosphate + AMP + Selenophosphate in the cytosol. ATP selenide water phosphotransferase (EC 2.7.9.3), encoded by Sporosarcina_sp._MAG_02__testmultiplegenomes.RAST.CDS.1858 or Sporosarcina_sp._MAG_02__testmultiplegenomes.RAST.CDS.3034.
Subsystem: Selenocompound metabolism

- 6-Amino-2-oxohexanoate -> H2O + H+ + Delta1-Piperideine-2-carboxylate in the cytosol. R04175, encoded by unknown gene.
Subsystem: Lysine degradation

- Isopentenyl diphosphate + Farnesyl diphosphate -> H+ + Diphosphate + Trans,trans,cis-Geranylgeranyl diphosphate in the cytosol. Farnesyl diphosphate Isopentenyl diphosphate farnesyl cistransferase (EC 2.5.1.-), encoded by Sporosarcina_sp._MAG_02__testmultiplegenomes.RAST.CDS.1166.
Subsystem: rubber biosynthesis

- UDP-N-acetyl-D-mannosamine + Undecaprenyl diphospho N-acetyl-glucosamine <-> UDP + acbdma14gapuc in the cytosol. UDP N acetyl D mannosamine N acetyl beta D glucosaminyldiphosphoundecaprenol beta 1 4 N acetylmannosaminyltransferase (EC 2.4.1.187), encoded by Sporosarcina_sp._MAG_02__testmultiplegenomes.RAST.CDS.475.
Subsystem: poly(ribitol phosphate) wall teichoic acid biosynthesis I (B. subtilis)

- 2 H+ + Nicotinamide adenine dinucleotide phosphate - reduced + FMN -> Nicotinamide adenine dinucleotide phosphate + Reduced FMN in the cytosol. FMNH2 NADP plus oxidoreductase (EC 1.5.1.-, 1.5.1.29, 1.5.1.38), encoded by Sporosarcina_sp._MAG_02__testmultiplegenomes.RAST.CDS.430.
Subsystem: Butirosin and neomycin biosynthesis

- S-Adenosyl-L-methionine + Uroporphyrinogen III <-> H+ + S-Adenosyl-L-homocysteine + pre1 in the cytosol. S adenosyl L methionine uroporphyrinogen III C methyltransferase (EC 2.1.1.107), encoded by Sporosarcina_sp._MAG_02__testmultiplegenomes.RAST.CDS.906.
- S-Adenosyl-L-methionine + pre1 <-> S-Adenosyl-L-homocysteine + Dihydrosirohydrochlorin in the cytosol. S adenosyl L methionine precorrin 1 C methyltransferase (EC 2.1.1.107), encoded by Sporosarcina_sp._MAG_02__testmultiplegenomes.RAST.CDS.906.
Subsystem: adenosylcobalamin biosynthesis II (aerobic)

- Isopentenyl diphosphate + Geranylgeranyl diphosphate -> H+ + Diphosphate + All trans Pentaprenyl diphosphate in the cytosol. geranylgeranyl diphosphate isopentenyl diphosphate transtransferase (EC 2.5.1.81), encoded by Sporosarcina_sp._MAG_02__testmultiplegenomes.RAST.CDS.1639.
Subsystem: ophiobolin F biosynthesis

- ATP + Coenzyme A + Tetradecanoate (n-C14:0) -> H+ + Diphosphate + AMP + Tetradecanoyl-CoA (n-C14:0CoA) in the cytosol. acyl coenzyme A ligase (EC 6.2.1.3), encoded by Sporosarcina_sp._MAG_02__testmultiplegenomes.RAST.CDS.2975 or Sporosarcina_sp._MAG_02__testmultiplegenomes.RAST.CDS.198 or Sporosarcina_sp._MAG_02__testmultiplegenomes.RAST.CDS.2995 or Sporosarcina_sp._MAG_02__testmultiplegenomes.RAST.CDS.2678 or Sporosarcina_sp._MAG_02__testmultiplegenomes.RAST.CDS.479 or Sporosarcina_sp._MAG_02__testmultiplegenomes.RAST.CDS.2221 or Sporosarcina_sp._MAG_02__testmultiplegenomes.RAST.CDS.720 or Sporosarcina_sp._MAG_02__testmultiplegenomes.RAST.CDS.962.
- ATP + Coenzyme A + Octadecanoate (n-C18:0) -> H+ + Diphosphate + AMP + Stearoyl-CoA (n-C18:0CoA) in the cytosol. acyl coenzyme A ligase (EC 6.2.1.3), encoded by Sporosarcina_sp._MAG_02__testmultiplegenomes.RAST.CDS.2995 or Sporosarcina_sp._MAG_02__testmultiplegenomes.RAST.CDS.2678 or Sporosarcina_sp._MAG_02__testmultiplegenomes.RAST.CDS.2975 or Sporosarcina_sp._MAG_02__testmultiplegenomes.RAST.CDS.198 or Sporosarcina_sp._MAG_02__testmultiplegenomes.RAST.CDS.479 or Sporosarcina_sp._MAG_02__testmultiplegenomes.RAST.CDS.2221 or Sporosarcina_sp._MAG_02__testmultiplegenomes.RAST.CDS.720 or Sporosarcina_sp._MAG_02__testmultiplegenomes.RAST.CDS.962.
Subsystem: long-chain fatty acid activation

- S-Ribosyl-L-homocysteine -> 4,5-dihydroxy-2,3-pentanedione + L-Homocysteine in the cytosol. S ribosylhomocysteine lyase (EC 4.4.1.21), encoded by Sporosarcina_sp._MAG_02__testmultiplegenomes.RAST.CDS.872.
Subsystem: S-adenosyl-L-methionine cycle I

- ATP + Lipoate -> Diphosphate + Lipoyl-AMP(1-) in the cytosol. ATP lipoate adenylyltransferase (EC 2.7.7.63), encoded by Sporosarcina_sp._MAG_02__testmultiplegenomes.RAST.CDS.808 or Sporosarcina_sp._MAG_02__testmultiplegenomes.RAST.CDS.119.
- ATP + Lipoate -> Diphosphate + Lipoyl-AMP(1-) in the cytosol. ATP lipoate adenylyltransferase (EC 2.7.7.63), encoded by Sporosarcina_sp._MAG_02__testmultiplegenomes.RAST.CDS.808 or Sporosarcina_sp._MAG_02__testmultiplegenomes.RAST.CDS.119.
Subsystem: Lipoic acid metabolism

- 3hgcoa <-> Acetate + 7moonlcoa in the cytosol. 3 hydroxy 3 4 methylpent 3 en 1 ylglutaryl CoA acetate lyase 7 methyl 3 oxooct 6 enoyl CoA forming (EC 4.1.3.26, 4.1.3.4), encoded by Sporosarcina_sp._MAG_02__testmultiplegenomes.RAST.CDS.2282.
Subsystem: Geraniol degradation

- ATP + ACP + Decanoate (n-C10:0) -> H+ + Diphosphate + AMP + Decanoyl-ACP (n-C10:0ACP) in the cytosol. acyl acyl carrier protein synthetase n C10 0 (EC 6.2.1.20), encoded by Sporosarcina_sp._MAG_02__testmultiplegenomes.RAST.CDS.725.
Subsystem: 9-decynoate biosynthesis

- UDP-N-acetyl-D-glucosamine + Undecaprenyl phosphate <-> UMP + Undecaprenyl diphospho N-acetyl-glucosamine in the cytosol. UDP N acetyl D glucosamine undecaprenyl phosphate N acetyl D glucosamine phosphotransferase (EC 2.7.8.33), encoded by Sporosarcina_sp._MAG_02__testmultiplegenomes.RAST.CDS.1002 or Sporosarcina_sp._MAG_02__testmultiplegenomes.RAST.CDS.2230.
Subsystem: enterobacterial common antigen biosynthesis

- L-alanine-D-glutamate <-> L-alanine-L-glutamate in the cytosol. RXN0 5228c (EC 5.1.1.-, 5.1.1.20), encoded by Sporosarcina_sp._MAG_02__testmultiplegenomes.RAST.CDS.60.
Subsystem: muropeptide degradation

- ADP [cytosol] + Phosphate [cytosol] + 4 H+ [extracellular space] <-> ATP [cytosol] + H2O [cytosol] + 3 H+ [cytosol]. F1 ATPase (EC 3.6.3.14, 7.1.2.2), encoded by Sporosarcina_sp._MAG_02__testmultiplegenomes.RAST.CDS.1502 or Sporosarcina_sp._MAG_02__testmultiplegenomes.RAST.CDS.1503 or ((Sporosarcina_sp._MAG_02__testmultiplegenomes.RAST.CDS.1610 or Sporosarcina_sp._MAG_02__testmultiplegenomes.RAST.CDS.1500) and Sporosarcina_sp._MAG_02__testmultiplegenomes.RAST.CDS.1607 and Sporosarcina_sp._MAG_02__testmultiplegenomes.RAST.CDS.1505 and Sporosarcina_sp._MAG_02__testmultiplegenomes.RAST.CDS.1609 and Sporosarcina_sp._MAG_02__testmultiplegenomes.RAST.CDS.1501 and Sporosarcina_sp._MAG_02__testmultiplegenomes.RAST.CDS.1608) or Sporosarcina_sp._MAG_02__testmultiplegenomes.RAST.CDS.1504.
Subsystem: ATP biosynthesis

- Glycerol 3-phosphate + Ubiquinone-8 -> Dihydroxyacetone phosphate + Ubiquinol-8 in the cytosol. sn glycerol 3 phosphate ubiquinone 8 oxidoreductase (EC 1.1.5.3, 1.1.99.5), encoded by Sporosarcina_sp._MAG_02__testmultiplegenomes.RAST.CDS.649 or Sporosarcina_sp._MAG_02__testmultiplegenomes.RAST.CDS.1238 or Sporosarcina_sp._MAG_02__testmultiplegenomes.RAST.CDS.1350.
- Glycerol 3-phosphate + 2-Demethylmenaquinone 8 -> Dihydroxyacetone phosphate + 2-Demethylmenaquinol 8 in the cytosol. anaerobic glycerol 3 phosphate dehydrogenase (EC 1.1.5.3, 1.1.99.5), encoded by Sporosarcina_sp._MAG_02__testmultiplegenomes.RAST.CDS.1350 or Sporosarcina_sp._MAG_02__testmultiplegenomes.RAST.CDS.1238 or Sporosarcina_sp._MAG_02__testmultiplegenomes.RAST.CDS.649.
Subsystem: glycerol-3-phosphate to cytochrome bo oxidase electron transfer

- 3 H+ + ADP-L-glycero-D-manno-heptose + KDO(2)-lipid (A) -> ADP + Heptosyl-kdo2-lipidA in the cytosol. RXN0 5118c (EC 2.4.-.-), encoded by unknown gene.
- ADP-L-glycero-D-manno-heptose + Heptosyl-kdo2-lipidA -> ADP + Heptosyl-heptosyl-kdo2-lipidA in the cytosol. RXN0 5061c (EC 2.-.-.-), encoded by unknown gene.
Subsystem: Lipid A-core biosynthesis (E. coli K-12)

- L-Malate + Ubiquinone-8 -> Oxaloacetate + Ubiquinol-8 in the cytosol. FAD dependent malate dehydrogenase (EC 1.1.5.4, 1.1.99.16), encoded by Sporosarcina_sp._MAG_02__testmultiplegenomes.RAST.CDS.1414.
Subsystem: TCA cycle VII (acetate-producers)

- H+ + Nicotinamide adenine dinucleotide - reduced + Ubiquinone-8 -> Nicotinamide adenine dinucleotide + Ubiquinol-8 in the cytosol. dihydronicotinamide adenine dinucleotide coenzyme Q reductase (EC 1.6.5.2, 1.6.5.3, 1.6.5.9), encoded by (Sporosarcina_sp._MAG_02__testmultiplegenomes.RAST.CDS.863 or Sporosarcina_sp._MAG_02__testmultiplegenomes.RAST.CDS.2818) or Sporosarcina_sp._MAG_02__testmultiplegenomes.RAST.CDS.1630.
- Succinate + Ubiquinone-8 -> Fumarate + Ubiquinol-8 in the cytosol. fumarate reductase complex ie FRD involved in anaerobic respiration repressed in aerobic respiration (EC 1.3.5.1, 1.3.99.1), encoded by (Sporosarcina_sp._MAG_02__testmultiplegenomes.RAST.CDS.1445 and Sporosarcina_sp._MAG_02__testmultiplegenomes.RAST.CDS.1123) or Sporosarcina_sp._MAG_02__testmultiplegenomes.RAST.CDS.1447 or Sporosarcina_sp._MAG_02__testmultiplegenomes.RAST.CDS.1446.
Subsystem: aerobic respiration I (cytochrome c)

- 2 H+ + 2-Methyl-4-amino-5-hydroxymethylpyrimidine diphosphate + 2-[(2R,5Z)-2-Carboxy-4-methylthiazol-5(2H)-ylidene]ethyl phosphate -> Diphosphate + CO2 + Thiamin monophosphate in the cytosol. thiamin phosphate synthase (EC 2.5.1.3), encoded by Sporosarcina_sp._MAG_02__testmultiplegenomes.RAST.CDS.368.
Subsystem: thiamine diphosphate biosynthesis I (E. coli)

- Hydrogen peroxide + 6-Amino-2-oxohexanoate -> H2O + CO2 + 5-Aminopentanoate in the cytosol. RXN 8243c, encoded by unknown gene.
Subsystem: L-lysine degradation VII

- O2 + Flavin adenine dinucleotide reduced + 4-Hydroxyphenylacetate -> H2O + Flavin adenine dinucleotide oxidized + 3-4-Dihydroxyphenylacetate in the cytosol. 4 HPA 3 hydroxylase (EC 1.14.14.9), encoded by Sporosarcina_sp._MAG_02__testmultiplegenomes.RAST.CDS.1255.
Subsystem: 4-hydroxyphenylacetate degradation

- Diphosphate + Adenylated-ThiS-Proteins -> ATP + C-terminal Gly-Gly residue in the cytosol. ATP ThiS adenylyltransferase (EC 2.7.7.73, 2.7.7.M15), encoded by Sporosarcina_sp._MAG_02__testmultiplegenomes.RAST.CDS.365 or Sporosarcina_sp._MAG_02__testmultiplegenomes.RAST.CDS.1322.
- 2 H2O + H+ + 2-[(2R,5Z)-2-Carboxy-4-methylthiazol-5(2H)-ylidene]ethyl phosphate + C-terminal Gly-Gly residue -> 1-deoxy-D-xylulose 5-phosphate + imogly + C-terminal Gly-NH-CH(2)-C(O)SH residue in the cytosol. thiazole synthase (EC 2.8.1.10), encoded by Sporosarcina_sp._MAG_02__testmultiplegenomes.RAST.CDS.366.
Subsystem: thiazole biosynthesis II (aerobic bacteria)

- H2O + O2 + D-Lysine <-> Ammonium + Hydrogen peroxide + 6-Amino-2-oxohexanoate in the cytosol. R_rxn42530, encoded by Sporosarcina_sp._MAG_02__testmultiplegenomes.RAST.CDS.94.
Subsystem: L-lysine degradation V

- H+ [extracellular space] + Arsenite [cytosol] <-> H+ [cytosol] + Arsenite [extracellular space]. arsenite proton antiport, encoded by Sporosarcina_sp._MAG_02__testmultiplegenomes.RAST.CDS.514.
Subsystem: arsenic detoxification (yeast)

- H2O + 1-hydroxy-2-methyl-2-(E)-butenyl 4-diphosphate + Oxidized-flavodoxins <-> 2 H+ + 2-C-methyl-D-erythritol 2,4-cyclodiphosphate + Reduced-flavodoxins in the cytosol. R_rxn43581 (EC 1.17.7.3), encoded by Sporosarcina_sp._MAG_02__testmultiplegenomes.RAST.CDS.1396.
Subsystem: methylerythritol phosphate pathway I

- H2O + 2 Oxidized ferredoxin + Formyl-methanofurans <-> H+ + CO2 + 2 Reduced ferredoxin + Methanofurans in the cytosol. R_rxn46184 (EC 1.2.7.12), encoded by Sporosarcina_sp._MAG_02__testmultiplegenomes.RAST.CDS.2381 or Sporosarcina_sp._MAG_02__testmultiplegenomes.RAST.CDS.2380.
Subsystem: methanogenesis from H2 and CO2